Cholesterol metabolism in Pseudomonas aeruginosa
Subsystem of Pseudomonas_aeruginosa_KBase_DEMETER (hzauzqy/Exogenous-Nutrients), a genome-scale metabolic model of Pseudomonas aeruginosa. It holds 3 reactions and 2 genes.

reaction | equation | compartment | EC | gene rule | PMID
DMATT: Dimethylallyltranstransferase | Dimethylallyl diphosphate + Isopentenyl diphosphate => Geranyl diphosphate + Diphosphate | cytosol | 2.5.1.1 | - | -
GRTT: Geranyltranstransferase | Geranyl diphosphate + Isopentenyl diphosphate => Farnesyl diphosphate + Diphosphate | cytosol | 2.5.1.10 | Pseudomonas_paraeruginosa_ATCC_9027.fna_assembly.RAST.CDS.1486 | -
FT: Farnesyltranstransferase (Trans, Trans, Cis-Geranylgeranyl Diphosphate-Generating) | Farnesyl diphosphate + Isopentenyl diphosphate => Diphosphate + trans,trans,cis-Geranylgeranyl diphosphate | cytosol | 2.5.1.- | Pseudomonas_paraeruginosa_ATCC_9027.fna_assembly.RAST.CDS.4454 | -